Organism: Rattus norvegicus
Category: Metabolic

Summary:
A triglyceride (TG, triacylglycerol, TAG, or triacylglyceride) is an ester derived from glycerol and three fatty acids. Triglycerides are the main constituents of body fat in humans and other animals, as well as vegetable fat. They are also present in the blood to enable the bidirectional transference of adipose fat and blood glucose from the liver, and are a major component of human skin oils (Wikipedia). De novo biosynthesis of triglycerides is also known as the phosphatidic acid pathway, and it is mainly associated with the liver and adipose tissue. All membrane-localized enzymes are coloured dark green in the image. First, dihydroxyacetone phosphate (or glycerone phosphate) from glycolysis is used by the cytosolic enzyme glycerol-3-phosphate dehydrogenase [NAD(+)] to synthesize sn-glycerol 3-phosphate. Second, the mitochondrial outer membrane enzyme glycerol-3-phosphate acyltransferase esterifies an acyl-group to the sn-1 position of sn-glycerol 3-phosphate to form 1-acyl-sn-glycerol 3-phosphate (lysophosphatidic acid or LPA). The next three steps are localized to the endoplasmic reticulum membrane. The enzyme 1-acyl-sn-glycerol-3-phosphate acyltransferase converts LPA into phosphatidic acid (1,2-diacyl-sn-glycerol 3-phosphate) by esterifying an acyl-group to the sn-2 position of the glycerol backbone. Next, magnesium-dependent phosphatidate phosphatase catalyzes the conversion of phosphatidic acid into diacylglycerol. Last, the enzyme diacylglycerol O-acyltransferase synthesizes triacylglycerol from diacylglycerol and a fatty acyl-CoA.

Proteins:
Glycerol-3-phosphate dehydrogenase [NAD(+)] (Gpd1l, D3ZAP9); Glycerol-3-phosphate acyltransferase 2, mitochondrial (Gpat2, D3ZI76); 1-acylglycerol-3-phosphate O-acyltransferase 1; Lipin 2; Diacylglycerol O-acyltransferase 1 (Dgat1, Q9ERM3)

Metabolites:
Coenzyme A; DG(14:1(9Z)/15:0/0:0); Dihydroxyacetone phosphate; Glycerol 3-phosphate; Hydrogen Ion; LPA(14:1(9Z)/0:0); Myristoleoyl-CoA; NAD; NADH; PA(14:1(9Z)/15:0); Palmitoleyl-CoA; Pentadecanoyl-CoA; Phosphate; TG(14:1(9Z)/15:0/16:1(9Z)); Water

Reactions and transport:
1. NADH + Dihydroxyacetone phosphate + Hydrogen Ion => NAD + Glycerol 3-phosphate; catalyst: Glycerol-3-phosphate dehydrogenase [NAD(+)], cytoplasmic (Gpd1l)
2. Myristoleoyl-CoA + Glycerol 3-phosphate => Coenzyme A + LPA(14:1(9Z)/0:0); catalyst: Glycerol-3-phosphate acyltransferase 2, mitochondrial (Gpat2)
3. Transport: LPA(14:1(9Z)/0:0) [Mitochondrial Outer Membrane] => LPA(14:1(9Z)/0:0) [Endoplasmic Reticulum Membrane]
4. Pentadecanoyl-CoA + LPA(14:1(9Z)/0:0) => Coenzyme A + PA(14:1(9Z)/15:0); catalyst: 1-acylglycerol-3-phosphate O-acyltransferase 1
5. Water + PA(14:1(9Z)/15:0) => DG(14:1(9Z)/15:0/0:0) + Phosphate; catalyst: Lipin 2
6. DG(14:1(9Z)/15:0/0:0) + Palmitoleyl-CoA => Coenzyme A + TG(14:1(9Z)/15:0/16:1(9Z)); catalyst: Diacylglycerol O-acyltransferase (Dgat1)

Linked pathways:
Glycolysis via Dihydroxyacetone phosphate

Pathway: De Novo Triacylglycerol Biosynthesis TG(14:1(9Z)/15:0/16:1(9Z)) (SMP0088380, PW089399)